Organism: Saccharomyces cerevisiae
Category: Metabolite Pathway / Metabolic

Summary:
The biosynthesis of cardiolipin (CL) begins in the endoplasmic reticulum. Glycerone phosphate interacts with an NADPH resulting in the release of NADP and glycerol 3-phosphate. Glycerol 3-phosphate reacts with glycerol-3-phosphate O-acyltransferase resulting in the release of 1-acyl-sn-glycerol 3-phosphate (lysophosphatidic acid or LysoPA). The resulting compound reacts with an acyl-CoA via lysophosphatidate acyltransferase, resulting in the release of a phosphatidic acid (PA or 1,2-diacyl-sn-glycerol 3-phosphate). Phosphatidic acid is transported to the mitochondrial outer membrane. Once in, it gets transported into the mitochondrial inner membrane. The phosphatidic acid reacts with cytidine triphosphate through a phosphatidate cytidyltransferase resulting in the release of a CDP-diacylglycerol (CDP-DG). The resulting compound reacts with a glycerol 3-phosphate through a CDP-diacylglycerol-glycerol-3-phosphate 3-phosphatidyltransferase resulting in the release of cytidine monophosphate and phosphatidylglycerophosphate (PGP). PGP reacts with phosphatidylglycerophosphatase GEP4 resulting in the release of phosphatidylglycerol (PG). PG reacts with a CDP-DG through a cardiolipin synthase resulting in the release of CL and cytidine monophosphate. Cardiolipin remodelling begins with the removal of an acyl chain to form 1-monolysocardiolipin (1-MLCL) via the lipase Cld1p. This is followed by the enzyme Taz1p transferring an acyl chain from a phospholipid (e.g. phosphatidylcholine) to reform cardiolipin.

Proteins:
Glycerol-3-phosphate O-acyltransferase 2 (GPT2, P36148); Glycerol-3-phosphate O-acyltransferase 1 (SCT1, P32784); acyl-CoA:lyso-phospholipid acyltransferase (ALE1, Q08548); Probable 1-acyl-sn-glycerol-3-phosphate acyltransferase (SLC1, P33333); Lipase 4 (TGL4, P36165); Lysophosphatidic acid:oleoyl-CoA acyltransferase 1 (LOA1, Q06508); Lipase 5 (TGL5, Q12043); CDP-diacylglycerol--glycerol-3-phosphate 3-phosphatidyltransferase (PGS1, P25578); Phosphatidate cytidylyltransferase, mitochondrial (TAM41, P53230); Phosphatidylglycerophosphatase GEP4, mitochondrial (GEP4, P38812); Protein UPS1, mitochondrial (UPS1, Q05776); Mitochondrial distribution and morphology protein 34 (MDM34, P53083); Phosphatidate cytidylyltransferase (CDS1, P38221); Mitochondrial distribution and morphology protein 35 (MDM35, O60200); Maintenance of mitochondrial morphology protein 1 (MMM1, P41800); Mitochondrial distribution and morphology protein 10 (MDM10, P18409); Mitochondrial distribution and morphology protein 12 (MDM12, Q92328); Cardiolipin synthase (CMP-forming) (CRD1, Q07560); lipase Cldp1 (CENPK1137D_3078, N1P9W4); transacylase Taz1p (CENPK1137D_1833, N1NWI7)

Metabolites:
(2E)-Hexadecenoyl-CoA; 1-MLCL(0:0/16:0/16:0/16:0); 1-palmitoylglycerol 3-phosphate; 2-MLCL(16:0/16:0/16:0/0:0); CDP-DG(10:0/18:1(11Z)); CDP-DG(20:1(11Z)/22:1(9Z)); CL(10:0/18:1(11Z)/20:1(11Z)/22:1(9Z)); Coenzyme A; Cytidine monophosphate; Cytidine triphosphate; Glycerol 3-phosphate; Glycerone phosphate; Hydrogen Ion; NADP; NADPH; PA(10:0/18:1(11Z)); PG(16:0/16:0); PGP(16:0/16:0); Palmityl-CoA; Phosphate; Pyrophosphate; Water

Steps:
1. Hydrogen Ion + Glycerone phosphate + NADPH => NADP + Glycerol 3-phosphate
2. (2E)-Hexadecenoyl-CoA + Glycerol 3-phosphate => Coenzyme A + 1-palmitoylglycerol 3-phosphate; catalyst: Glycerol-3-phosphate O-acyltransferase (GPT2, SCT1)
3. Palmityl-CoA + 1-palmitoylglycerol 3-phosphate => Coenzyme A + PA(10:0/18:1(11Z)); catalyst: oleoyl-CoA: lysophosphatidate acyltransferase (LOA1, ALE1, TGL4, SLC1, TGL5)
4. Transport: PA(10:0/18:1(11Z)) [Mitochondrial Outer Membrane] => PA(10:0/18:1(11Z)) [Inner Membrane]; transporter: Ups1/Mdm35p heterodimer (UPS1, MDM35)
5. Transport: PA(10:0/18:1(11Z)) [Endoplasmic Reticulum] => PA(10:0/18:1(11Z)) [Mitochondrial Outer Membrane]; transporter: ERMES COMPLEX (MMM1, MDM12, MDM10, MDM34)
6. Cytidine triphosphate + Hydrogen Ion + PA(10:0/18:1(11Z)) => Pyrophosphate + CDP-DG(10:0/18:1(11Z)); catalyst: Phosphatidate cytidylyltransferase (CDS1, TAM41); EC 2.7.7.41
7. CDP-DG(10:0/18:1(11Z)) + Glycerol 3-phosphate => Cytidine monophosphate + PGP(16:0/16:0) + Hydrogen Ion; catalyst: CDP-diacylglycerol--glycerol-3-phosphate 3-phosphatidyltransferase (PGS1); EC 2.7.8.5
8. Water + PGP(16:0/16:0) => PG(16:0/16:0) + Phosphate; catalyst: Phosphatidylglycerophosphatase GEP4, mitochondrial (GEP4); EC 3.1.3.27
9. PG(16:0/16:0) + CDP-DG(20:1(11Z)/22:1(9Z)) => Cytidine monophosphate + Hydrogen Ion + CL(10:0/18:1(11Z)/20:1(11Z)/22:1(9Z)); catalyst: Cardiolipin synthase (CMP-forming) (CRD1); EC 2.7.8.41
10. CL(10:0/18:1(11Z)/20:1(11Z)/22:1(9Z)) => CL(10:0/18:1(11Z)/20:1(11Z)/22:1(9Z)) (the change is not specified)
11. CL(10:0/18:1(11Z)/20:1(11Z)/22:1(9Z)) => 1-MLCL(0:0/16:0/16:0/16:0); catalyst: lipase Cldp1 (CENPK1137D_3078)
12. 1-MLCL(0:0/16:0/16:0/16:0) => 2-MLCL(16:0/16:0/16:0/0:0)
13. 2-MLCL(16:0/16:0/16:0/0:0) => 2-MLCL(16:0/16:0/16:0/0:0) (the change is not specified)
14. 2-MLCL(16:0/16:0/16:0/0:0) => CL(10:0/18:1(11Z)/20:1(11Z)/22:1(9Z)); catalyst: transacylase Taz1p (CENPK1137D_1833)

References:
PMID 8196651, PMID 7961476, PMID 15210723, PMID 7476212, PMID 8789261, PMID 9169874, PMID 11544256, PMID 8196765, PMID 24374639, PMID 7608137, PMID 1332308, PMID 8972579, PMID 8203164

Pathway: Cardiolipin Biosynthesis CL(10:0/18:1(11Z)/20:1(11Z)/22:1(9Z)) (SMP0004933, PW005731)